Benzoxazinoid biosynthesis in Escherichia coli (strain UTI89 / UPEC)
Subsystem of Path2Models BMID000000141092, a genome-scale metabolic model of Escherichia coli (strain UTI89 / UPEC). It holds 1 reaction and 3 genes.
The model assigns no subsystems; reactions are grouped by the KEGG pathway of their KEGG reaction, so a group may be only a fragment of its pathway. Arrows are two-way because the pipeline did not curate directions.

- indole + D-glyceraldehyde 3-phosphate <=> (1S,2R)-1-C-(indol-3-yl)glycerol 3-phosphate(2-) in the intracellular. (1S,2R)-1-C-(indol-3-yl)glycerol 3-phosphate D-glyceraldehyde-3-phosphate-lyase (EC 4.1.2.8, 4.2.1.20), encoded by UTI89_C1529 or MetaCyc_GHPQ_1516_MONOMER or MetaCyc_GHPQ_1517_MONOMER.